Glyoxylate and dicarboxylate metabolism in Gardnerella vaginalis
Subsystem of 2702.527 (emmamglass/bacterialvaginosis_interactions), a genome-scale metabolic model of Gardnerella vaginalis. It holds 3 reactions and 4 genes.
The model file names no subsystems; reactions are grouped by the subsystem or pathway that their identifiers have in BiGG, VMH, KEGG or MetaCyc, so a group may be only a fragment of its pathway.
Identifiers like gvh:HMPREF9231_0751 are KEGG genes, often of other species, which seem to stand in for this genome's matching genes.

- 2-Phosphoglycolate + H2O -> Phosphate + Glycolate in the cytosol. Phosphoglycolate Phosphatase, Glyoxysomal (EC 3.1.3.18), encoded by gvh:HMPREF9231_0751 or cgy:CGLY_10085.
- H2O + 10-Formyltetrahydrofolate <-> Formate + H+ + Tetrahydrofolate in the cytosol. Formyltetrahydrofolate Hydrolase (EC 3.5.1.10), encoded by hae:halTADL_3051.
- 1,2-Ethanediol + NAD <-> NADH + H+ + Glycolaldehyde in the cytosol. 1,2-Ethanediol:Nad+ Oxidoreductase (EC 1.1.1.77), encoded by gvh:HMPREF9231_0868.

Genes: gvh:HMPREF9231_0751, cgy:CGLY_10085, hae:halTADL_3051, gvh:HMPREF9231_0868